One subsystem of Path2Models BMID000000141648, a genome-scale metabolic model of Corynebacterium ulcerans (strain BR-AD22): 45 reactions and 7 genes.
The model assigns no subsystems; reactions are grouped by the KEGG pathway of their KEGG reaction, so a group may be only a fragment of its pathway. Arrows are two-way because the pipeline did not curate directions.

1. acetyl-CoA:[acyl-carrier-protein] S-acetyltransferase, EC 2.3.1.179, 2.3.1.180, 2.3.1.38, 2.3.1.41, 2.3.1.85, 2.3.1.86
   CoA + acetyl-[acyl-carrier protein] <-> acetyl-CoA(4-) + holo-[acyl-carrier protein]  (intracellular)
   Genes: CULC22_01819 or MetaCyc_GHG6_1859_MONOMER
   KEGG R01624

2. Acyl-[acyl-carrier-protein]:malonyl-[acyl-carrier-protein] C-acyltransferase (decarboxylating), EC 2.3.1.179, 2.3.1.180, 2.3.1.41, 2.3.1.85, 2.3.1.86
   acetyl-[acyl-carrier protein] + carboxyacetyl-[acyl-carrier protein] <-> acetoacetyl-[acyl-carrier protein] + CO(2) + holo-[acyl-carrier protein]  (intracellular)
   Genes: CULC22_01819
   KEGG R04355

3. butyryl-[acyl-carrier protein]:malonyl-[acyl-carrier-protein] C-acyltransferase (decarboxylating), EC 2.3.1.179, 2.3.1.180, 2.3.1.41, 2.3.1.85, 2.3.1.86
   CO(2) + 3-Oxohexanoyl-[acp] + holo-[acyl-carrier protein] <-> carboxyacetyl-[acyl-carrier protein] + Butyryl-[acp]  (intracellular)
   Genes: CULC22_01819
   KEGG R04952

4. Butyryl-[acyl-carrier protein]:malonyl-CoA C-acyltransferase(decarboxylating, oxoacyl- and enoyl-reducing), EC 1.3.1.9, 2.3.1.86
   H(+) + NADH(2-) + But-2-enoyl-[acyl-carrier protein] <-> Butyryl-[acp] + NAD(+)  (intracellular)
   Genes: CULC22_01819
   KEGG R04429

5. Butyryl-[acyl-carrier protein]:malonyl-CoA C-acyltransferase(decarboxylating, oxoacyl- and enoyl-reducing and thioester-hydrolysing), EC 1.3.1.10
   H(+) + But-2-enoyl-[acyl-carrier protein] + NADPH <-> Butyryl-[acp] + NADP(+)  (intracellular)
   Genes: CULC22_01819
   KEGG R04430

6. (3R)-3-Hydroxybutanoyl-[acyl-carrier protein]:NADP+ oxidoreductase, EC 1.1.1.100, 2.3.1.85, 2.3.1.86
   H(+) + acetoacetyl-[acyl-carrier protein] + NADPH <-> NADP(+) + (3R)-3-Hydroxybutanoyl-[acyl-carrier protein]  (intracellular)
   Genes: CULC22_01819
   KEGG R04533

7. (3R)-3-Hydroxybutanoyl-[acyl-carrier-protein] hydro-lyase, EC 4.2.1.58, 4.2.1.59
   H2O + But-2-enoyl-[acyl-carrier protein] <-> (3R)-3-Hydroxybutanoyl-[acyl-carrier protein]  (intracellular)
   Genes: CULC22_01819
   KEGG R04428

8. (3R)-3-Hydroxyhexanoyl-[acyl-carrier-protein]:NADP+ oxidoreductase, EC 1.1.1.100, 2.3.1.85, 2.3.1.86
   H(+) + 3-Oxohexanoyl-[acp] + NADPH <-> (R)-3-Hydroxyhexanoyl-[acp] + NADP(+)  (intracellular)
   Genes: CULC22_01819
   KEGG R04953

9. (3R)-3-Hydroxybutanoyl-[acyl-carrier-protein] hydro-lyase, EC 2.3.1.85, 2.3.1.86, 4.2.1.58, 4.2.1.59
   H2O + trans-Hex-2-enoyl-[acp] <-> (R)-3-Hydroxyhexanoyl-[acp]  (intracellular)
   Genes: CULC22_01819
   KEGG R04954

10. (3R)-3-Hydroxyoctanoyl-[acyl-carrier-protein]:NADP+ oxidoreductase, EC 1.1.1.100, 2.3.1.85, 2.3.1.86
   H(+) + 3-Oxooctanoyl-[acp] + NADPH <-> (3R)-3-Hydroxyoctanoyl-[acyl-carrier protein] + NADP(+)  (intracellular)
   Genes: CULC22_01819
   KEGG R04536

11. (3R)-3-Hydroxybutanoyl-[acyl-carrier-protein] hydro-lyase, EC 2.3.1.85, 2.3.1.86, 4.2.1.58, 4.2.1.59, 4.2.1.61
   H2O + trans-Oct-2-enoyl-[acp] <-> (3R)-3-Hydroxyoctanoyl-[acyl-carrier protein]  (intracellular)
   Genes: CULC22_01819
   KEGG R04537

12. (3R)-3-Hydroxydecanoyl-[acyl-carrier-protein]:NADP+ oxidoreductase, EC 1.1.1.100, 2.3.1.85, 2.3.1.86
   H(+) + 3-Oxodecanoyl-[acp] + NADPH <-> (3R)-3-Hydroxydecanoyl-[acyl-carrier protein] + NADP(+)  (intracellular)
   Genes: CULC22_01819
   KEGG R04534

13. (3R)-3-Hydroxybutanoyl-[acyl-carrier-protein] hydro-lyase, EC 2.3.1.85, 2.3.1.86, 4.2.1.58, 4.2.1.59, 4.2.1.60, 4.2.1.61
   H2O + trans-Dec-2-enoyl-[acp] <-> (3R)-3-Hydroxydecanoyl-[acyl-carrier protein]  (intracellular)
   Genes: CULC22_01819
   KEGG R04535

14. (3R)-3-Hydroxytetradecanoyl-[acyl-carrier-protein]:NADP+ oxidoreductase, EC 1.1.1.100, 2.3.1.85, 2.3.1.86
   H(+) + 3-Oxotetradecanoyl-[acp] + NADPH <-> (3R)-3-Hydroxytetradecanoyl-[acyl-carrier protein] + NADP(+)  (intracellular)
   Genes: CULC22_01819
   KEGG R04566

15. (3R)-3-Hydroxypalmitoyl-[acyl-carrier-protein] hydro-lyase, EC 2.3.1.85, 2.3.1.86, 4.2.1.59, 4.2.1.61
   H2O + trans-Tetradec-2-enoyl-[acp] <-> (3R)-3-Hydroxytetradecanoyl-[acyl-carrier protein]  (intracellular)
   Genes: CULC22_01819
   KEGG R04568

16. (3R)-3-Hydroxypalmitoyl-[acyl-carrier-protein]:NADP+ oxidoreductase, EC 1.1.1.100, 2.3.1.85, 2.3.1.86
   H(+) + 3-oxopalmitoyl-[acyl-carrier protein] + NADPH <-> (3R)-3-Hydroxypalmitoyl-[acyl-carrier protein] + NADP(+)  (intracellular)
   Genes: CULC22_01819
   KEGG R04543

17. (3R)-3-Hydroxypalmitoyl-[acyl-carrier-protein] hydro-lyase, EC 2.3.1.85, 2.3.1.86, 4.2.1.59, 4.2.1.61
   H2O + trans-Hexadec-2-enoyl-[acp] <-> (3R)-3-Hydroxypalmitoyl-[acyl-carrier protein]  (intracellular)
   Genes: CULC22_01819
   KEGG R04544

18. (3R)-3-Hydroxydodecanoyl-[acyl-carrier-protein]:NADP+ oxidoreductase, EC 1.1.1.100, 2.3.1.85, 2.3.1.86
   H(+) + 3-Oxododecanoyl-[acp] + NADPH <-> (R)-3-Hydroxydodecanoyl-[acp] + NADP(+)  (intracellular)
   Genes: CULC22_01819
   KEGG R04964

19. (3R)-3-Hydroxybutanoyl-[acyl-carrier-protein] hydro-lyase, EC 2.3.1.85, 2.3.1.86, 4.2.1.58, 4.2.1.59, 4.2.1.60, 4.2.1.61
   H2O + trans-Dodec-2-enoyl-[acp] <-> (R)-3-Hydroxydodecanoyl-[acp]  (intracellular)
   Genes: CULC22_01819
   KEGG R04965

20. R07763, EC 1.1.1.100
   H(+) + 3-Oxostearoyl-[acp] + NADPH <-> 3-Hydroxyoctadecanoyl-[acp] + NADP(+)  (intracellular)
   Genes: CULC22_01819
   KEGG R07763

21. R07764, EC 4.2.1.134
   H2O + (2E)-Octadecenoyl-[acp] <-> 3-Hydroxyoctadecanoyl-[acp]  (intracellular)
   Genes: CULC22_01819
   KEGG R07764

22. Hexadecanoyl-[acyl-carrier protein:malonyl-CoA C-acyltransferase(decarboxylating, oxoacyl- and enoyl-reducing and thioester-hydrolysing), EC 1.3.1.10, 2.3.1.85
   H(+) + trans-Hexadec-2-enoyl-[acp] + NADPH <-> NADP(+) + palmitoyl-[acyl-carrier protein]  (intracellular)
   Genes: CULC22_01819
   KEGG R04970

23. Hexadecanoyl-[acyl-carrier protein]:malonyl-CoA C-acyltransferase(decarboxylating, oxoacyl- and enoyl-reducing), EC 1.3.1.9, 2.3.1.86
   H(+) + NADH(2-) + trans-Hexadec-2-enoyl-[acp] <-> NAD(+) + palmitoyl-[acyl-carrier protein]  (intracellular)
   Genes: CULC22_01819
   KEGG R04969

24. R07762, EC 2.3.1.179, 2.3.1.199, 2.3.1.41
   CO(2) + 3-Oxostearoyl-[acp] + holo-[acyl-carrier protein] <-> carboxyacetyl-[acyl-carrier protein] + palmitoyl-[acyl-carrier protein]  (intracellular)
   Genes: CULC22_01819
   KEGG R07762

25. Oleoyl-[acyl-carrier protein] hydrolase, EC 2.3.1.85, 3.1.2.14
   H2O + palmitoyl-[acyl-carrier protein] <-> H(+) + palmitate + holo-[acyl-carrier protein]  (intracellular)
   Genes: CULC22_01819
   KEGG R01706

26. hexanoyl-[acyl-carrier protein]:malonyl-[acyl-carrier-protein] C-acyltransferase (decarboxylating), EC 2.3.1.179, 2.3.1.180, 2.3.1.41, 2.3.1.85, 2.3.1.86
   CO(2) + 3-Oxooctanoyl-[acp] + holo-[acyl-carrier protein] <-> carboxyacetyl-[acyl-carrier protein] + Hexanoyl-[acp]  (intracellular)
   Genes: CULC22_01819
   KEGG R04957

27. Hexanoyl-[acyl-carrier protein]:malonyl-CoA C-acyltransferase(decarboxylating, oxoacyl- and enoyl-reducing), EC 1.3.1.9, 2.3.1.86
   H(+) + NADH(2-) + trans-Hex-2-enoyl-[acp] <-> Hexanoyl-[acp] + NAD(+)  (intracellular)
   Genes: CULC22_01819
   KEGG R04955

28. Hexanoyl-[acyl-carrier protein]:oxoacyl- and enoyl-reducing and thioester-hydrolysing), EC 1.3.1.10, 2.3.1.85
   H(+) + trans-Hex-2-enoyl-[acp] + NADPH <-> Hexanoyl-[acp] + NADP(+)  (intracellular)
   Genes: CULC22_01819
   KEGG R04956

29. Tetradecanoyl-[acyl-carrier protein]:malonyl-CoA C-acyltransferase(decarboxylating, oxoacyl- and enoyl-reducing and thioester-hydrolysing), EC 1.3.1.10, 2.3.1.85
   H(+) + trans-Tetradec-2-enoyl-[acp] + NADPH <-> NADP(+) + myristoyl-[acyl-carrier protein]  (intracellular)
   Genes: CULC22_01819
   KEGG R04967

30. Tetradecanoyl-[acyl-carrier protein]:malonyl-[acyl-carrier-protein] C-acyltransferase (decarboxylating), EC 2.3.1.179, 2.3.1.180, 2.3.1.41, 2.3.1.85, 2.3.1.86
   CO(2) + 3-oxopalmitoyl-[acyl-carrier protein] + holo-[acyl-carrier protein] <-> carboxyacetyl-[acyl-carrier protein] + myristoyl-[acyl-carrier protein]  (intracellular)
   Genes: CULC22_01819
   KEGG R04968

31. Octanoyl-[acyl-carrier protein]:malonyl-[acyl-carrier-protein] C-acyltransferase (decarboxylating), EC 2.3.1.179, 2.3.1.180, 2.3.1.41, 2.3.1.85, 2.3.1.86
   CO(2) + 3-Oxodecanoyl-[acp] + holo-[acyl-carrier protein] <-> carboxyacetyl-[acyl-carrier protein] + octanoyl-[acyl-carrier protein]  (intracellular)
   Genes: CULC22_01819
   KEGG R04960

32. Decanoyl-[acyl-carrier protein]:malonyl-[acyl-carrier-protein] C-acyltransferase (decarboxylating), EC 2.3.1.179, 2.3.1.180, 2.3.1.41, 2.3.1.85, 2.3.1.86
   CO(2) + 3-Oxododecanoyl-[acp] + holo-[acyl-carrier protein] <-> decanoyl-[acyl-carrier protein] + carboxyacetyl-[acyl-carrier protein]  (intracellular)
   Genes: CULC22_01819
   KEGG R04963

33. Decanoyl-[acyl-carrier protein]:malonyl-CoA C-acyltransferase(decarboxylating, oxoacyl- and enoyl-reducing), EC 1.3.1.9, 2.3.1.86
   H(+) + NADH(2-) + trans-Dec-2-enoyl-[acp] <-> decanoyl-[acyl-carrier protein] + NAD(+)  (intracellular)
   Genes: CULC22_01819
   KEGG R04961

34. Decanoyl-[acyl-carrier protein]:malonyl-CoA C-acyltransferase(decarboxylating, oxoacyl- and enoyl-reducing and thioester-hydrolysing), EC 1.3.1.10, 2.3.1.85
   H(+) + trans-Dec-2-enoyl-[acp] + NADPH <-> decanoyl-[acyl-carrier protein] + NADP(+)  (intracellular)
   Genes: CULC22_01819
   KEGG R04962

35. Dodecanoyl-[acyl-carrier protein]: malonyl-CoA C-acyltransferase(decarboxylating, oxoacyl- and enoyl-reducing and thioester-hydrolysing), EC 1.3.1.10, 2.3.1.85
   H(+) + trans-Dodec-2-enoyl-[acp] + NADPH <-> NADP(+) + a dodecanoyl-[acp]  (intracellular)
   Genes: CULC22_01819
   KEGG R04725

36. dodecanoyl-[acyl-carrier-protein]:malonyl-[acyl-carrier-protein] C-acyltransferase (decarboxylating), EC 2.3.1.179, 2.3.1.180, 2.3.1.41, 2.3.1.85, 2.3.1.86
   CO(2) + 3-Oxotetradecanoyl-[acp] + holo-[acyl-carrier protein] <-> carboxyacetyl-[acyl-carrier protein] + a dodecanoyl-[acp]  (intracellular)
   Genes: CULC22_01819
   KEGG R04726

37. Dodecanoyl-[acyl-carrier protein]:malonyl-CoA C-acyltransferase(decarboxylating, oxoacyl- and enoyl-reducing), EC 1.3.1.9, 2.3.1.86
   H(+) + NADH(2-) + trans-Dodec-2-enoyl-[acp] <-> a dodecanoyl-[acp] + NAD(+)  (intracellular)
   Genes: CULC22_01819
   KEGG R04724

38. Dodecanoyl-[acyl-carrier-protein] hydrolase, EC 3.1.2.14, 3.1.2.21
   H2O + a dodecanoyl-[acp] <-> H(+) + laurate + holo-[acyl-carrier protein]  (intracellular)
   KEGG R04014

39. R08163, EC 3.1.2.14
   stearate + holo-[acyl-carrier protein] <-> Octadecanoyl-[acyl-carrier protein] + H2O  (intracellular)
   Genes: CULC22_01819
   KEGG R08163

40. R07765, EC 1.3.1.93
   H(+) + NADH(2-) + (2E)-Octadecenoyl-[acp] <-> Octadecanoyl-[acyl-carrier protein] + NAD(+)  (intracellular)
   Genes: CULC22_01819
   KEGG R07765

41. Octanoyl-[acyl-carrier protein]:malonyl-CoA C-acyltransferase(decarboxylating, oxoacyl- and enoyl-reducing), EC 1.3.1.9, 2.3.1.86
   H(+) + NADH(2-) + trans-Oct-2-enoyl-[acp] <-> NAD(+) + octanoyl-[acyl-carrier protein]  (intracellular)
   Genes: CULC22_01819
   KEGG R04958

42. Tetradecanoyl-[acyl-carrier protein]:malonyl-CoA C-acyltransferase(decarboxylating, oxoacyl- and enoyl-reducing), EC 1.3.1.9, 2.3.1.86
   H(+) + NADH(2-) + trans-Tetradec-2-enoyl-[acp] <-> myristoyl-[acyl-carrier protein] + NAD(+)  (intracellular)
   Genes: CULC22_01819
   KEGG R04966

43. Octanoyl-[acyl-carrier protein]:malonyl-CoA C-acyltransferase(decarboxylating, oxoacyl- and enoyl-reducing and thioester-hydrolysing), EC 1.3.1.10, 2.3.1.85
   H(+) + trans-Oct-2-enoyl-[acp] + NADPH <-> NADP(+) + octanoyl-[acyl-carrier protein]  (intracellular)
   Genes: CULC22_01819
   KEGG R04959

44. Palmitate:CoA ligase (AMP-forming), EC 6.2.1.12, 6.2.1.3
   diphosphate(3-) + AMP + palmitoyl-CoA <-> palmitate + CoA + ATP  (intracellular)
   Genes: CULC22_00303 or CULC22_01633 or MetaCyc_GHG6_2235_MONOMER
   KEGG R01280

45. Acetyl-CoA:carbon-dioxide ligase (ADP-forming), EC 6.4.1.2
   H(+) + malonyl-CoA(5-) + ADP + phosphate <-> acetyl-CoA(4-) + ATP + bicarbonate  (intracellular)
   Genes: CULC22_00658 or CULC22_00532
   KEGG R00742

Subsystem: Fatty acid biosynthesis